Path2Models BMID000000142444: Butanoate metabolism
Organism: Alcanivorax dieselolei (strain DSM 16502 / CGMCC 1.3690 / B-5)
26 reactions and 46 genes.
The model assigns no subsystems; reactions are grouped by the KEGG pathway of their KEGG reaction, so a group may be only a fragment of its pathway. Arrows are two-way because the pipeline did not curate directions.

- H(+) + crotonoyl-CoA(4-) + FADH2 <=> H(+) + butanoyl-CoA + FAD in the intracellular. Butanoyl-CoA:oxygen 2-oxidoreductase (EC 1.3.3.6, 1.3.8.1, 1.3.8.7, 1.3.99.-, 1.3.99.2, 1.3.99.3), encoded by B5T_01900.
- H(+) + NADH(2-) + crotonoyl-CoA(4-) <=> butanoyl-CoA + NAD(+) in the intracellular. Butanoyl-CoA:(acceptor) 2,3-oxidoreductase (EC 1.3.1.44, 1.3.8.1, 1.3.99.2), encoded by B5T_01900.
- H(+) + NADH(2-) + acetoacetyl-CoA(4-) <=> (S)-3-hydroxybutanoyl-CoA(4-) + NAD(+) in the intracellular. (S)-3-Hydroxybutanoyl-CoA:NAD+ oxidoreductase (EC 1.1.1.157, 1.1.1.211, 1.1.1.35), encoded by B5T_01517 or B5T_01660 or B5T_02905.
- H2O + crotonoyl-CoA(4-) <=> (S)-3-hydroxybutanoyl-CoA(4-) in the intracellular. (S)-3-Hydroxybutanoyl-CoA hydro-lyase (EC 4.2.1.-, 4.2.1.116, 4.2.1.17, 4.2.1.55), encoded by B5T_01392 or B5T_01517 or B5T_02905 or B5T_03131.
- (R)-3-hydroxybutanoyl-CoA(4-) <=> (S)-3-hydroxybutanoyl-CoA(4-) in the intracellular. (S)-3-Hydroxybutanoyl-CoA 3-epimerase (EC 5.1.2.3), encoded by B5T_01517 or B5T_02905.
- H(+) + acetoacetyl-CoA(4-) + NADPH <=> (S)-3-hydroxybutanoyl-CoA(4-) + NADP(+) in the intracellular. (S)-3-Hydroxybutanoyl-CoA:NADP+ oxidoreductase (EC 1.1.1.157, 1.1.1.35), encoded by B5T_01517 or B5T_01660 or B5T_02905.
- 2 H(+) + succinate(2-) + NADPH <=> 4-oxobutanoate + H2O + NADP(+) in the intracellular. Succinate-semialdehyde:NADP+ oxidoreductase (EC 1.2.1.16, 1.2.1.79), encoded by B5T_01914 or B5T_03997 or B5T_04115.
- H(+) + acetoacetyl-CoA(4-) + NADPH <=> (R)-3-hydroxybutanoyl-CoA(4-) + NADP(+) in the intracellular. (R)-3-Hydroxybutanoyl-CoA:NADP+ oxidoreductase (EC 1.1.1.36), encoded by B5T_04117.
- CoA + poly(3-hydroxybutyrate) <=> (R)-3-hydroxybutanoyl-CoA(4-) in the intracellular. R04254 (EC 2.3.1.-), encoded by B5T_02346.
- 2 H(+) + NADH(2-) + succinate(2-) <=> 4-oxobutanoate + H2O + NAD(+) in the intracellular. Succinate-semialdehyde:NAD+ oxidoreductase (EC 1.2.1.16, 1.2.1.24), encoded by B5T_01914 or B5T_03997 or B5T_04115.
- (R)-3-hydroxybutanoate + NAD(+) <=> H(+) + NADH(2-) + acetoacetate in the intracellular. (R)-3-Hydroxybutanoate:NAD+ oxidoreductase (EC 1.1.1.30), encoded by B5T_01892.
- acetoacetate + acetyl-CoA(4-) <=> (3S)-3-hydroxy-3-methylglutaryl-CoA(5-) in the intracellular. (S)-3-hydroxy-3-methylglutaryl-CoA acetoacetate-lyase (acetyl-CoA-forming) (EC 4.1.3.4), encoded by B5T_00093.
- acetoacetate + succinyl-CoA(5-) <=> acetoacetyl-CoA(4-) + succinate(2-) in the intracellular. succinyl-CoA:acetoacetate CoA-transferase (EC 2.8.3.5), encoded by B5T_00044.
- CoA + acetoacetyl-CoA(4-) <=> 2 acetyl-CoA(4-) in the intracellular. Acetyl-CoA:acetyl-CoA C-acetyltransferase (EC 2.3.1.16, 2.3.1.9), encoded by B5T_00675 or B5T_00698 or B5T_01459 or B5T_01614 or B5T_01684 or B5T_02068 or B5T_02906 or B5T_03038 or B5T_03372 or B5T_04210.
- CoA + pyruvate <=> acetyl-CoA(4-) + formate in the intracellular. Acetyl-CoA:formate C-acetyltransferase (EC 1.97.1.4, 2.3.1.54), encoded by B5T_01832 or B5T_01833 or B5T_01834 or B5T_02681 or B5T_03458 or B5T_03459.
- H(+) + CO(2) + reduced ferredoxin + acetyl-CoA(4-) <=> CoA + oxidized ferredoxin + pyruvate in the intracellular. pyruvate:ferredoxin 2-oxidoreductase (CoA-acetylating) (EC 1.2.7.-, 1.2.7.1), encoded by B5T_01832 or B5T_01833 or B5T_01834 or B5T_02681 or B5T_03458 or B5T_03459.
- H(+) + 2 pyruvate <=> CO(2) + 2-acetyllactate in the intracellular. pyruvate:pyruvate acetaldehydetransferase (decarboxylating) (EC 2.2.1.6, 4.1.3.18), encoded by B5T_02853 or B5T_03280 or B5T_03699 or B5T_03700.
- H(+) + 2-acetyllactate <=> CO(2) + (R)-acetoin in the intracellular. 2-Acetolactate carboxy-lyase (EC 4.1.1.5), encoded by B5T_01792.
- H(+) + NADH(2-) + (R)-acetoin <=> (R,R)-butane-2,3-diol + NAD(+) in the intracellular. (R,R)-Butane-2,3-diol:NAD+ oxidoreductase (EC 1.1.1.4), encoded by B5T_00308.
- (R)-malate(2-) + NAD(+) <=> NADH(2-) + CO(2) + pyruvate in the intracellular. (R)-Malate:NAD+ oxidoreductase (decarboxylating) (EC 1.1.1.83), encoded by B5T_03669.
- H(+) + NADH(2-) + butane-2,3-dione <=> (R)-acetoin + NAD(+) in the intracellular. (R)-Acetoin:NAD+ oxidoreductase (EC 1.1.1.303, 1.1.1.4, 1.1.1.5), encoded by B5T_00308.
- 4-oxobutanoate + L-alanine zwitterion <=> 4-aminobutanoate + pyruvate in the intracellular. 4-aminobutyrate transaminase (pyruvate dependent) (EC 2.6.1.-, 2.6.1.96), encoded by B5T_03670.
- 4-oxobutanoate + L-glutamate <=> 4-aminobutanoate + 2-oxoglutarate in the intracellular. 4-aminobutanoate:2-oxoglutarate aminotransferase (EC 2.6.1.19), encoded by B5T_03670.
- diphosphate(3-) + acetoacetyl-CoA(4-) + AMP <=> CoA + acetoacetate + ATP in the intracellular. Acetoacetate:CoA ligase (AMP-forming) (EC 6.2.1.16), encoded by B5T_00703 or B5T_01987 or B5T_02443.
- succinate(2-) + Ubiquinone <=> Ubiquinol + fumarate(2-) in the intracellular. Succinate:ubiquinone oxidoreductase (EC 1.3.5.1), encoded by B5T_02684 or B5T_02685 or B5T_02686 or B5T_02687.
- fumarate(2-) <=> maleate(2-) in the intracellular. Maleate cis-trans-isomerase (EC 5.2.1.1), encoded by B5T_02294.

Genes: B5T_01900, B5T_01517, B5T_01660, B5T_02905, B5T_01392, B5T_03131, B5T_00675, B5T_00698, B5T_01459, B5T_01614, B5T_01684, B5T_02068, B5T_02906, B5T_03038, B5T_03372, B5T_04210, B5T_00093, B5T_01892, B5T_00044, B5T_01914, B5T_03997, B5T_04115, B5T_03670, B5T_02853, B5T_03280, B5T_03699, B5T_03700, B5T_04117, B5T_00703, B5T_01987, B5T_02443, B5T_02346, B5T_03669, B5T_02294, B5T_01792, B5T_00308, B5T_01832, B5T_01833, B5T_01834, B5T_02681, B5T_03458, B5T_03459, B5T_02684, B5T_02685, B5T_02686, B5T_02687